Degradation of aromatic compounds - Geodermatophilus sp. DSM 44513
KEGG pathway geod01220
Organism: Geodermatophilus sp. DSM 44513
Genes are placed on KEGG's reference pathway by orthology. The organism may not use every step.
Only part of this genome's gene assignments is listed here.
Class: Pathway map

Reactions:
* Benzoate => (1R,6S)-1,6-Dihydroxycyclohexa-2,4-diene-1-carboxylate. Benzoate + NADH + H+ + Oxygen <=> (1R,6S)-1,6-Dihydroxycyclohexa-2,4-diene-1-carboxylate + NAD+ (R05621, EC 1.14.12.10). Catalysed by benzoate/toluate 1,2-dioxygenase subunit beta: benB (RTG05_07305).
* Toluate => cis-1,2-Dihydroxy-4-methylcyclohexa-3,5-diene-1-carboxylate. Toluate + Oxygen + NADH + H+ <=> cis-1,2-Dihydroxy-4-methylcyclohexa-3,5-diene-1-carboxylate + NAD+ (R05290, EC 1.14.12.-). Catalysed by benzoate/toluate 1,2-dioxygenase subunit beta: benB.
* o-Toluate => 1,2-Dihydroxy-6-methylcyclohexa-3,5-dienecarboxylate. o-Toluate + Oxygen + NADH + H+ <=> 1,2-Dihydroxy-6-methylcyclohexa-3,5-dienecarboxylate + NAD+ (R05428, EC 1.14.12.-). Catalysed by benzoate/toluate 1,2-dioxygenase subunit beta: benB.
* m-Methylbenzoate => 1,6-Dihydroxy-5-methylcyclohexa-2,4-dienecarboxylate. m-Methylbenzoate + NADH + Oxygen + H+ <=> 1,6-Dihydroxy-5-methylcyclohexa-2,4-dienecarboxylate + NAD+ (R05665, EC 1.14.12.-). Catalysed by benzoate/toluate 1,2-dioxygenase subunit beta: benB.
* Catechol => cis,cis-Muconate. Catechol + Oxygen <=> cis,cis-Muconate (R00817, EC 1.13.11.1). Catalysed by catechol 1,2-dioxygenase: catA (RTG05_07285).
* 4-Methylcatechol => 3-Methyl-cis,cis-hexadienedioate. 4-Methylcatechol + Oxygen <=> 3-Methyl-cis,cis-hexadienedioate (R05299, EC 1.13.11.1). Catalysed by catechol 1,2-dioxygenase: catA.
* Toluate => cis-1,2-Dihydroxy-4-methylcyclohexa-3,5-diene-1-carboxylate. Toluate + Oxygen + NADPH + H+ <=> cis-1,2-Dihydroxy-4-methylcyclohexa-3,5-diene-1-carboxylate + NADP+ (R05291, EC 1.14.12.-). Catalysed by benzoate/toluate 1,2-dioxygenase subunit beta: benB.
* Benzoate => (1R,6S)-1,6-Dihydroxycyclohexa-2,4-diene-1-carboxylate. Benzoate + NADPH + H+ + Oxygen <=> (1R,6S)-1,6-Dihydroxycyclohexa-2,4-diene-1-carboxylate + NADP+ (R05622, EC 1.14.12.10). Catalysed by benzoate/toluate 1,2-dioxygenase subunit beta: benB.
* 2-Chloromaleylacetate => 2-Maleylacetate. 2-Chloromaleylacetate + NADH <=> 2-Maleylacetate + NAD+ + Cl- (R05355, EC 1.3.1.32). Catalysed by maleylacetate reductase: RTG05_07335.
* 2-Bromomaleylacetate => 2-Maleylacetate. 2-Bromomaleylacetate + NADH + H+ <=> 2-Maleylacetate + NAD+ + Bromide (R07781, EC 1.3.1.32). Catalysed by maleylacetate reductase: RTG05_07335.
* 2-Fluorobenzoate => 6-Fluorocyclohexadiene-cis,cis-1,2-diol-1-carboxylate. 2-Fluorobenzoate + NADH + H+ + Oxygen <=> 6-Fluorocyclohexadiene-cis,cis-1,2-diol-1-carboxylate + NAD+ (R08101, EC 1.14.12.10). Catalysed by benzoate/toluate 1,2-dioxygenase subunit beta: benB.
* 3-Fluorobenzoate => 5-Fluorocyclohexadiene-cis,cis-1,2-diol-1-carboxylate. 3-Fluorobenzoate + NADH + H+ + Oxygen <=> 5-Fluorocyclohexadiene-cis,cis-1,2-diol-1-carboxylate + NAD+ (R08109, EC 1.14.12.10). Catalysed by benzoate/toluate 1,2-dioxygenase subunit beta: benB.
* 4-Fluorobenzoate => 4-Fluorocyclohexadiene-cis,cis-1,2-diol-1-carboxylate. 4-Fluorobenzoate + NADH + H+ + Oxygen <=> 4-Fluorocyclohexadiene-cis,cis-1,2-diol-1-carboxylate + NAD+ (R08110, EC 1.14.12.10). Catalysed by benzoate/toluate 1,2-dioxygenase subunit beta: benB.
